results_no_weight_file (opencobra/cobratoolbox): laminaribiose degradation
Organism: Escherichia coli str. K-12 substr. MG1655
6 reactions.
The model file names no subsystems; reactions are grouped by the subsystem or pathway that their identifiers have in BiGG, VMH, KEGG or MetaCyc, so a group may be only a fragment of its pathway.

reaction | equation | compartment | EC | gene rule | PMID
3-beta-D-Glucosylglucose:orthophosphate alpha-D-glucosyltransferase | Phosphate + Laminariaceae ⇌ g1p + D-Glucose | cytosol | - | - | -
3-beta-D-Glucosylglucose:orthophosphate alpha-D-glucosyltransferase | Phosphate + Laminariaceae ⇌ g1p + D-Glucose | cytosol | - | - | -
3-beta-D-Glucosylglucose:orthophosphate alpha-D-glucosyltransferase | Phosphate + Laminariaceae ⇌ g1p + D-Glucose | extracellular space | - | - | -
3-beta-D-Glucosylglucose:orthophosphate alpha-D-glucosyltransferase | Phosphate + Laminariaceae ⇌ g1p + D-Glucose | extracellular space | - | - | -
3-beta-D-Glucosylglucose:orthophosphate alpha-D-glucosyltransferase | Phosphate + Laminariaceae ⇌ g1p + D-Glucose | periplasm | - | - | -
3-beta-D-Glucosylglucose:orthophosphate alpha-D-glucosyltransferase | Phosphate + Laminariaceae ⇌ g1p + D-Glucose | periplasm | - | - | -